Histidine metabolism - Virgibacillus sp. MSP4-1
KEGG pathway vim00340
Organism: Virgibacillus sp. MSP4-1 (Prokaryotes > Bacteria > Bacilli > Virgibacillus)
Derived from the reference map by orthology, which does not show that the pathway is active here.
Class: Metabolism > Amino acid metabolism

## Histidine biosynthesis, PRPP => histidine (module M00026, complete in this genome)
(1) 5-Phospho-alpha-D-ribose 1-diphosphate <=> 1-(5-Phospho-D-ribosyl)-ATP. 1-(5-Phospho-D-ribosyl)-ATP + Diphosphate <=> ATP + 5-Phospho-alpha-D-ribose 1-diphosphate (R01071, EC 2.4.2.17). Catalysed by ATP phosphoribosyltransferase: GWK91_14685; ATP phosphoribosyltransferase regulatory subunit: hisZ (GWK91_14680).
(2) 1-(5-Phospho-D-ribosyl)-ATP => Phosphoribosyl-AMP. 1-(5-Phospho-D-ribosyl)-ATP + H2O <=> Phosphoribosyl-AMP + Diphosphate (R04035, EC 3.6.1.31). Catalysed by phosphoribosyl-AMP cyclohydrolase / phosphoribosyl-ATP pyrophosphohydrolase: GWK91_14710.
(3) Phosphoribosyl-AMP => 5-(5-Phospho-D-ribosylaminoformimino)-1-(5-phosphoribosyl)-imidazole-4-carboxamide. Phosphoribosyl-AMP + H2O <=> 5-(5-Phospho-D-ribosylaminoformimino)-1-(5-phosphoribosyl)-imidazole-4-carboxamide (R04037, EC 3.5.4.19). Catalysed by phosphoribosyl-AMP cyclohydrolase / phosphoribosyl-ATP pyrophosphohydrolase: GWK91_14710.
(4) 5-(5-Phospho-D-ribosylaminoformimino)-1-(5-phosphoribosyl)-imidazole-4-carboxamide <=> N-(5'-Phospho-D-1'-ribulosylformimino)-5-amino-1-(5''-phospho-D-ribosyl)-4-imidazolecarboxamide (R04640, EC 5.3.1.16). Catalysed by phosphoribosylformimino-5-aminoimidazole carboxamide ribotide isomerase: hisA (GWK91_14700).
(5) N-(5'-Phospho-D-1'-ribulosylformimino)-5-amino-1-(5''-phospho-D-ribosyl)-4-imidazolecarboxamide => D-erythro-1-(Imidazol-4-yl)glycerol 3-phosphate. N-(5'-Phospho-D-1'-ribulosylformimino)-5-amino-1-(5''-phospho-D-ribosyl)-4-imidazolecarboxamide + L-Glutamine <=> D-erythro-1-(Imidazol-4-yl)glycerol 3-phosphate + 1-(5'-Phosphoribosyl)-5-amino-4-imidazolecarboxamide + L-Glutamate (R04558, EC 4.3.2.10). Catalysed by imidazole glycerol-phosphate synthase subunit HisF: hisF (GWK91_14705); imidazole glycerol-phosphate synthase subunit HisH: hisH (GWK91_14695).
(6) D-erythro-1-(Imidazol-4-yl)glycerol 3-phosphate => 3-(Imidazol-4-yl)-2-oxopropyl phosphate. D-erythro-1-(Imidazol-4-yl)glycerol 3-phosphate <=> 3-(Imidazol-4-yl)-2-oxopropyl phosphate + H2O (R03457, EC 4.2.1.19). Catalysed by imidazoleglycerol-phosphate dehydratase: hisB (GWK91_14690).
(7) 3-(Imidazol-4-yl)-2-oxopropyl phosphate <=> L-Histidinol phosphate. L-Histidinol phosphate + 2-Oxoglutarate <=> 3-(Imidazol-4-yl)-2-oxopropyl phosphate + L-Glutamate (R03243, EC 2.6.1.9). Catalysed by histidinol-phosphate aminotransferase: GWK91_06300, GWK91_14715.
(8) L-Histidinol phosphate => L-Histidinol. L-Histidinol phosphate + H2O <=> L-Histidinol + Orthophosphate (R03013, EC 3.1.3.15). Catalysed by histidinol-phosphatase (PHP family): GWK91_00460, GWK91_14675.
(9) L-Histidinol => L-Histidinal. L-Histidinol + NAD+ <=> L-Histidinal + NADH + H+ (R03012, EC 1.1.1.23). Catalysed by histidinol dehydrogenase: hisD (GWK91_15660).
(10) L-Histidinal => L-Histidine. L-Histidinal + H2O + NAD+ <=> L-Histidine + NADH + H+ (R01163, EC 1.1.1.23). Catalysed by histidinol dehydrogenase: hisD.

## Further reactions
* Imidazole-4-acetaldehyde => Imidazole-4-acetate. Imidazole-4-acetaldehyde + NAD+ + H2O <=> Imidazole-4-acetate + NADH + H+ (R04065, EC 1.2.1.3). Catalysed by aldehyde dehydrogenase (NAD+): GWK91_06750, GWK91_09720, GWK91_10855.

## Modules complete in this genome
* Histidine biosynthesis, PRPP => histidine (M00026)
